# Biosynthesis of nucleotide sugars - Richelia sinica
KEGG pathway rsin01250
Organism: Richelia sinica (Prokaryotes > Bacteria > Cyanobacteriota > Richelia)
Projected from a reference pathway through KEGG orthologs, so not all of it need apply to this organism.
Only part of this genome's gene assignments is listed here.
Class: Pathway map

## UDP-MurNAc biosynthesis, Fru-6P => UDP-MurNAc (module M00995, complete in this genome)
1. D-Fructose 6-phosphate => D-Glucosamine 6-phosphate. L-Glutamine + D-Fructose 6-phosphate <=> L-Glutamate + D-Glucosamine 6-phosphate (R00768, EC 2.6.1.16). Catalysed by glutamine---fructose-6-phosphate transaminase (isomerizing): B6N60_03968.
2. D-Glucosamine 6-phosphate => alpha-D-Glucosamine 1-phosphate. alpha-D-Glucosamine 1-phosphate <=> D-Glucosamine 6-phosphate (R02060, EC 5.4.2.10). Catalysed by phosphoglucosamine mutase: B6N60_01733.
3. alpha-D-Glucosamine 1-phosphate => N-Acetyl-alpha-D-glucosamine 1-phosphate. Acetyl-CoA + alpha-D-Glucosamine 1-phosphate <=> CoA + N-Acetyl-alpha-D-glucosamine 1-phosphate (R05332, EC 2.3.1.157). Catalysed by bifunctional UDP-N-acetylglucosamine pyrophosphorylase / glucosamine-1-phosphate N-acetyltransferase: B6N60_00806.
4. N-Acetyl-alpha-D-glucosamine 1-phosphate => UDP-N-acetyl-alpha-D-glucosamine. UTP + N-Acetyl-alpha-D-glucosamine 1-phosphate <=> Diphosphate + UDP-N-acetyl-alpha-D-glucosamine (R00416, EC 2.7.7.23). Catalysed by bifunctional UDP-N-acetylglucosamine pyrophosphorylase / glucosamine-1-phosphate N-acetyltransferase: B6N60_00806.
5. UDP-N-acetyl-alpha-D-glucosamine => UDP-N-acetyl-3-(1-carboxyvinyl)-D-glucosamine. Phosphoenolpyruvate + UDP-N-acetyl-alpha-D-glucosamine <=> UDP-N-acetyl-3-(1-carboxyvinyl)-D-glucosamine + Orthophosphate (R00660, EC 2.5.1.7). Catalysed by UDP-N-acetylglucosamine 1-carboxyvinyltransferase: B6N60_01283.
6. UDP-N-acetyl-3-(1-carboxyvinyl)-D-glucosamine => UDP-N-acetylmuramate. UDP-N-acetylmuramate + NAD+ <=> UDP-N-acetyl-3-(1-carboxyvinyl)-D-glucosamine + NADH + H+ (R03191, EC 1.3.1.98). Catalysed by UDP-N-acetylmuramate dehydrogenase: B6N60_04280. Alternatively: UDP-N-acetylmuramate + NADP+ <=> UDP-N-acetyl-3-(1-carboxyvinyl)-D-glucosamine + NADPH + H+ (R03192, EC 1.3.1.98). Catalysed by UDP-N-acetylmuramate dehydrogenase: B6N60_04280.

## dTDP-L-Rha biosynthesis, Glc-1P => dTDP-L-Rha (module M00793, complete in this genome)
1. D-Glucose 1-phosphate => dTDP-glucose. dTTP + D-Glucose 1-phosphate <=> Diphosphate + dTDP-glucose (R02328, EC 2.7.7.24). Catalysed by glucose-1-phosphate thymidylyltransferase: B6N60_00185.
2. dTDP-glucose => dTDP-4-oxo-6-deoxy-D-glucose. dTDP-glucose <=> dTDP-4-oxo-6-deoxy-D-glucose + H2O (R06513, EC 4.2.1.46). Catalysed by dTDP-glucose 4,6-dehydratase: B6N60_05245.
3. dTDP-4-oxo-6-deoxy-D-glucose <=> dTDP-4-dehydro-beta-L-rhamnose (R06514, EC 5.1.3.13). Catalysed by dTDP-4-dehydrorhamnose 3,5-epimerase: B6N60_00183, B6N60_02292.
4. dTDP-4-dehydro-beta-L-rhamnose => dTDP-L-rhamnose. dTDP-L-rhamnose + NADP+ <=> dTDP-4-dehydro-beta-L-rhamnose + NADPH + H+ (R02777, EC 1.1.1.133). Catalysed by dTDP-4-dehydrorhamnose reductase: B6N60_00184, B6N60_01891.

## GDP-Man biosynthesis, Fru-6P => GDP-Man (module M01000, complete in this genome)
1. D-Fructose 6-phosphate <=> D-Mannose 6-phosphate. D-Mannose 6-phosphate <=> D-Fructose 6-phosphate (R00772, EC 5.3.1.8). Catalysed by mannose-6-phosphate isomerase: B6N60_04196, B6N60_05126.
2. D-Mannose 6-phosphate <=> D-Mannose 1-phosphate (R01818, EC 5.4.2.8). Catalysed by mannose-1-phosphate guanylyltransferase / phosphomannomutase: B6N60_03725.
3. D-Mannose 1-phosphate => GDP-mannose. GTP + D-Mannose 1-phosphate <=> Diphosphate + GDP-mannose (R00885, EC 2.7.7.13). Catalysed by mannose-1-phosphate guanylyltransferase: B6N60_03648; mannose-1-phosphate guanylyltransferase / phosphomannomutase: B6N60_03725.

## GDP-L-Fuc biosynthesis, GDP-Man => GDP-L-Fuc (module M01016, complete in this genome)
1. GDP-mannose => GDP-4-dehydro-6-deoxy-D-mannose. GDP-mannose <=> GDP-4-dehydro-6-deoxy-D-mannose + H2O (R00888, EC 4.2.1.47). Catalysed by GDPmannose 4,6-dehydratase: B6N60_00749, B6N60_01829.
2. GDP-4-dehydro-6-deoxy-D-mannose => GDP-L-fucose. GDP-L-fucose + NADP+ <=> GDP-4-dehydro-6-deoxy-D-mannose + NADPH + H+ (R05692, EC 1.1.1.271). Catalysed by GDP-L-fucose synthase: B6N60_00750.

## UDP-Glc biosynthesis, Glc => UDP-Glc (module M00549, partly present)
1. alpha-D-Glucose => alpha-D-Glucose 6-phosphate. ATP + alpha-D-Glucose <=> ADP + alpha-D-Glucose 6-phosphate (R01786, EC 2.7.1.2). Catalysed by glucokinase: B6N60_04059; glucokinase: B6N60_00902, B6N60_02841. Alternatively: Polyphosphate + alpha-D-Glucose <=> Polyphosphate + alpha-D-Glucose 6-phosphate (R02189, EC 2.7.1.63). Catalysed by polyphosphate glucokinase: B6N60_02630.
2. alpha-D-Glucose 6-phosphate => D-Glucose 1-phosphate. Reaction R00959.
3. D-Glucose 1-phosphate => UDP-glucose. UTP + D-Glucose 1-phosphate <=> Diphosphate + UDP-glucose (R00289, EC 2.7.7.9). Catalysed by UTP--glucose-1-phosphate uridylyltransferase: B6N60_00869; UTP---glucose-1-phosphate uridylyltransferase: B6N60_02594.

## UDP-Xyl/L-Ara biosynthesis, UDP-Glc => UDP-Xyl => UDP-L-Ala (module M00997, partly present)
1. UDP-glucose => UDP-glucuronate. UDP-glucose + H2O + 2 NAD+ <=> UDP-glucuronate + 2 NADH + 2 H+ (R00286, EC 1.1.1.22). Catalysed by UDPglucose 6-dehydrogenase: B6N60_01797.
2. UDP-glucuronate => UDP-D-xylose. UDP-glucuronate <=> UDP-D-xylose + CO2 (R01384, EC 4.1.1.35). Catalysed by UDP-glucuronate decarboxylase: B6N60_01796.
3. UDP-D-xylose <=> UDP-L-arabinose. Reaction R01473.

## Further reactions
  D-Glucose 1-phosphate => CDP-glucose. CTP + D-Glucose 1-phosphate <=> Diphosphate + CDP-glucose (R00956, EC 2.7.7.33). Catalysed by glucose-1-phosphate cytidylyltransferase: B6N60_02299.
  1,6-Anhydro-N-acetyl-beta-muramate => N-Acetylmuramic acid 6-phosphate. ATP + 1,6-Anhydro-N-acetyl-beta-muramate + H2O <=> ADP + N-Acetylmuramic acid 6-phosphate (R12755, EC 2.7.1.170). Catalysed by anhydro-N-acetylmuramic acid kinase: B6N60_01302.
  alpha-D-Galactose => alpha-D-Galactose 1-phosphate. ATP + alpha-D-Galactose <=> ADP + alpha-D-Galactose 1-phosphate (R01092, EC 2.7.1.6). Catalysed by galactokinase: B6N60_00868, B6N60_01439.
  UDP-N-acetyl-alpha-D-glucosamine <=> UDP-N-acetyl-D-mannosamine (R00420, EC 5.1.3.14). Catalysed by UDP-N-acetylglucosamine 2-epimerase (non-hydrolysing): B6N60_02913.
  UDP-glucose <=> UDP-alpha-D-galactose (R00291, EC 5.1.3.2). Catalysed by UDP-glucose 4-epimerase: B6N60_01117, B6N60_04126.
  D-Glucose 1-phosphate => ADP-glucose. ATP + D-Glucose 1-phosphate <=> Diphosphate + ADP-glucose (R00948, EC 2.7.7.27). Catalysed by glucose-1-phosphate adenylyltransferase: B6N60_02566.
  alpha-D-Glucose 6-phosphate <=> D-Fructose 6-phosphate (R13199, EC 5.3.1.9). Catalysed by glucose-6-phosphate isomerase: B6N60_05067.
  UDP-glucose => UDP-6-sulfoquinovose. UDP-glucose + Sulfite <=> UDP-6-sulfoquinovose + H2O (R05775, EC 3.13.1.1). Catalysed by UDP-sulfoquinovose synthase: B6N60_02753.
  D-Fructose => D-Fructose 6-phosphate. ATP + D-Fructose <=> ADP + D-Fructose 6-phosphate (R00760, EC 2.7.1.4). Catalysed by fructokinase: B6N60_05241.

## Modules complete in this genome
  dTDP-L-Rha biosynthesis, Glc-1P => dTDP-L-Rha (M00793)
  UDP-GlcNAc biosynthesis, prokaryotes, Fru-6P => UDP-GlcNAc (M00909)
  UDP-MurNAc biosynthesis, Fru-6P => UDP-MurNAc (M00995)
  GDP-L-Fuc biosynthesis, GDP-Man => GDP-L-Fuc (M01016)
  GDP-Man biosynthesis, Fru-6P => GDP-Man (M01000)
